AGORA 1.03 Mesorhizobium loti MAFF303099: Citric acid cycle
Organism: Mesorhizobium loti MAFF303099
22 reactions and 25 genes.

reaction | equation | compartment | EC | gene rule | PMID
ACONT: Aconitase | Citrate ⇌ Isocitrate | cytosol | 4.2.1.3 | 266835.1.peg.3335 | -
ACONTb: aconitase (half-reaction B, Isocitrate hydro-lyase) | cis-Aconitate + H2O ⇌ Isocitrate | cytosol | 4.2.1.3 | unknown gene and g.571.peg.2840 | -
ICDHy: Isocitrate Dehydrogenase (NADP) | Isocitrate + NADP+ → 2-Oxoglutarate + CO2 + NADPH | cytosol | - | 266835.1.peg.28 | -
r0163c: 2-oxoglutarate dehydrogenase | 2-Oxoglutarate + H+ + Thiamine diphosphate → 3-Carboxy-1-hydroxypropyl-ThPP + CO2 | cytosol | - | g.571.peg.2884 | -
3CARLPDH: 3-Carboxy-1-hydroxypropyl-ThPP:lipoamide | 3-Carboxy-1-hydroxypropyl-ThPP + lipoamide ⇌ S-Succinyldihydrolipoamide + Thiamine diphosphate | cytosol | - | g.571.peg.2884 | -
ICL: Isocitrate lyase | Isocitrate → glyoxylate + Succinate | cytosol | 4.1.3.1 | 266835.1.peg.5118 | -
SUCD1: succinate dehydrogenase | FAD + Succinate ⇌ FADH2 + Fumarate | cytosol | 1.3.5.1 | g.571.peg.2645 or g.571.peg.2041 or (g.571.peg.2676 and unknown gene and g.571.peg.2987) | -
FRD2: fumarate reductase | Fumarate + Menaquinol 8 → Menaquinone 8 + Succinate | cytosol | - | 266835.1.peg.3277 and 266835.1.peg.3279 and 266835.1.peg.3280 and 266835.1.peg.3281 | -
SUCDimq: succinate dehydrogenase (irreversible) (menaquinone8) | Menaquinone 8 + Succinate → Fumarate + Menaquinol 8 | cytosol | - | 266835.1.peg.3277 and 266835.1.peg.3279 and 266835.1.peg.3280 and 266835.1.peg.3281 | -
FRD3: fumarate reductase | 2-Demethylmenaquinol 8 + Fumarate → 2-Demethylmenaquinone 8 + Succinate | cytosol | 1.3.99.1 | 266835.1.peg.3277 and 266835.1.peg.3279 and 266835.1.peg.3280 and 266835.1.peg.3281 | -
SUCDi: succinate dehydrogenase (irreversible) | Ubiquinone-8 + Succinate → Fumarate + Ubiquinol-8 | cytosol | - | 266835.1.peg.3277 and 266835.1.peg.3279 and 266835.1.peg.3280 and 266835.1.peg.3281 | -
FRD7: fumarate reductase | Fumarate + Ubiquinol-8 → Ubiquinone-8 + Succinate | cytosol | - | - | -
SUCOAS: succinyl-CoA synthetase (ADP-forming) | ATP + CoA + Succinate ⇌ ADP + phosphate + Succinyl-CoA | cytosol | 6.2.1.5 | 266835.1.peg.3310 or 266835.1.peg.3313 | -
r0556ci: succinyl-CoA:enzyme N6-(dihydrolipoyl)lysine S-succinyltransferase, irreversible | dihydrolipoamide + Succinyl-CoA → S-Succinyldihydrolipoamide + CoA | cytosol | - | g.571.peg.2794 | -
FUM: Fumarase | Fumarate + H2O ⇌ (S)-malate(2-) | cytosol | 4.2.1.2 | 266835.1.peg.4758 or 266835.1.peg.6423 | -
MDH: Malate Dehydrogenase | (S)-malate(2-) + NAD+ ⇌ H+ + NADH + Oxaloacetate | cytosol | 1.1.1.299, 1.1.1.37 | 266835.1.peg.3314 or 266835.1.peg.4006 | -
OAACLi: ITP oxaloacetate carboxy lyase adding ITP phosphoenolpyruvate forming, irreversible | ITP(3-) + Oxaloacetate → CO2 + IDP(3-) + Phosphoenolpyruvate | cytosol | - | g.571.peg.1367 | -
OAASr: Oxaloacetate synthase, reversible | Citrate + CoA + H+ ⇌ Acetyl-CoA + H2O + Oxaloacetate | cytosol | - | 266835.1.peg.2962 or 266835.1.peg.503 | -
PPCK: phosphoenolpyruvate carboxykinase | ATP + Oxaloacetate → ADP + CO2 + Phosphoenolpyruvate | cytosol | 4.1.1.49 | 266835.1.peg.3922 | -
ME1: malic enzyme (NAD) | (S)-malate(2-) + NAD+ → CO2 + NADH + pyruvate | cytosol | 1.1.1.38, 1.1.1.39 | g.571.peg.5345 | -
ACONTa: aconitase (half-reaction A, Citrate hydro-lyase) | Citrate ⇌ cis-Aconitate + H2O | cytosol | 4.2.1.3 | g.571.peg.2840 and unknown gene | -
SUCD4: succinate dehyrdogenase | FADH2 + Ubiquinone-8 ⇌ FAD + Ubiquinol-8 | cytosol | - | (g.571.peg.2987 and g.571.peg.2676) or g.571.peg.2645 or g.571.peg.2041 | -

Genes: g.571.peg.2884, 266835.1.peg.3335, g.571.peg.2840, 266835.1.peg.3277, 266835.1.peg.3279, 266835.1.peg.3280, 266835.1.peg.3281, 266835.1.peg.4758, 266835.1.peg.6423, 266835.1.peg.28, 266835.1.peg.5118, 266835.1.peg.3314, 266835.1.peg.4006, g.571.peg.5345, g.571.peg.1367, 266835.1.peg.2962, 266835.1.peg.503, 266835.1.peg.3922, g.571.peg.2645, g.571.peg.2041, g.571.peg.2676, g.571.peg.2987, 266835.1.peg.3310, 266835.1.peg.3313, g.571.peg.2794